A KEGG organism pathway
Organism: Thermoanaerobacter italicus (Prokaryotes > Bacteria > Clostridia > Thermoanaerobacter)
Derived from the reference map by orthology, which does not show that the pathway is active here.

Reaction sequence 1
1. UMP <=> UDP. ATP + UMP <=> ADP + UDP (R00158, EC 2.7.4.22). Catalysed by uridylate kinase: Thit_1201.
2. UDP <=> UTP. ATP + UDP <=> ADP + UTP (R00156, EC 2.7.4.6). Catalysed by nucleoside-diphosphate kinase: Thit_0720.
3. UTP => CTP. ATP + UTP + Ammonia <=> ADP + Orthophosphate + CTP (R00571, EC 6.3.4.2). Catalysed by CTP synthase: Thit_2262. Alternatively: ATP + UTP + L-Glutamine + H2O <=> ADP + Orthophosphate + CTP + L-Glutamate (R00573, EC 6.3.4.2). Catalysed by CTP synthase: Thit_2262.
4. CTP <=> CDP. ATP + CDP <=> ADP + CTP (R00570, EC 2.7.4.6). Catalysed by nucleoside-diphosphate kinase: Thit_0720.

Reaction sequence 2
1. Pantothenate => D-4'-Phosphopantothenate. ATP + Pantothenate <=> ADP + D-4'-Phosphopantothenate (R03018, EC 2.7.1.33). Catalysed by type III pantothenate kinase: Thit_2049.
2. D-4'-Phosphopantothenate => (R)-4'-Phosphopantothenoyl-L-cysteine. CTP + D-4'-Phosphopantothenate + L-Cysteine <=> CMP + Diphosphate + (R)-4'-Phosphopantothenoyl-L-cysteine (R04231, EC 6.3.2.5). Catalysed by phosphopantothenoylcysteine decarboxylase / phosphopantothenate---cysteine ligase: Thit_1316.
3. (R)-4'-Phosphopantothenoyl-L-cysteine => Pantetheine 4'-phosphate. (R)-4'-Phosphopantothenoyl-L-cysteine <=> Pantetheine 4'-phosphate + CO2 (R03269, EC 4.1.1.36). Catalysed by phosphopantothenoylcysteine decarboxylase / phosphopantothenate---cysteine ligase: Thit_1316.
4. Pantetheine 4'-phosphate => Dephospho-CoA. ATP + Pantetheine 4'-phosphate <=> Diphosphate + Dephospho-CoA (R03035, EC 2.7.7.3). Catalysed by pantetheine-phosphate adenylyltransferase: Thit_1293.
5. Dephospho-CoA => CoA. ATP + Dephospho-CoA <=> ADP + CoA (R00130, EC 2.7.1.24). Catalysed by dephospho-CoA kinase: Thit_0812.

Reaction sequence 3
1. IMP => N6-(1,2-Dicarboxyethyl)-AMP. GTP + IMP + L-Aspartate <=> GDP + Orthophosphate + N6-(1,2-Dicarboxyethyl)-AMP (R01135, EC 6.3.4.4). Catalysed by adenylosuccinate synthase: Thit_2321.
2. N6-(1,2-Dicarboxyethyl)-AMP => AMP. N6-(1,2-Dicarboxyethyl)-AMP <=> Fumarate + AMP (R01083, EC 4.3.2.2). Catalysed by adenylosuccinate lyase: Thit_1161.
3. AMP => ADP. ATP + AMP <=> 2 ADP (R00127, EC 2.7.4.3). Catalysed by adenylate kinase: Thit_1952.
4. ADP => ATP. ATP + NDP <=> ADP + Nucleoside triphosphate (R00331, EC 2.7.4.6). Catalysed by nucleoside-diphosphate kinase: Thit_0720.

Reaction sequence 4
1. Tetrahydrofolate => 5,10-Methylenetetrahydrofolate. 5,10-Methylenetetrahydrofolate + Glycine + H2O <=> Tetrahydrofolate + L-Serine (R00945, EC 2.1.2.1). Catalysed by glycine hydroxymethyltransferase: Thit_1812.
2. 5,10-Methylenetetrahydrofolate <=> 5,10-Methenyltetrahydrofolate. 5,10-Methylenetetrahydrofolate + NADP+ <=> 5,10-Methenyltetrahydrofolate + NADPH (R01220, EC 1.5.1.5). Catalysed by methylenetetrahydrofolate dehydrogenase (NADP+) / methenyltetrahydrofolate cyclohydrolase: Thit_1087.
3. 5,10-Methenyltetrahydrofolate <=> 10-Formyltetrahydrofolate. 5,10-Methenyltetrahydrofolate + H2O <=> 10-Formyltetrahydrofolate + H+ (R01655, EC 3.5.4.9). Catalysed by methylenetetrahydrofolate dehydrogenase (NADP+) / methenyltetrahydrofolate cyclohydrolase: Thit_1087; methenyltetrahydrofolate cyclohydrolase: Thit_0429.
4. 10-Formyltetrahydrofolate => Tetrahydrofolate. Tetrahydrofolate + Formate + ATP <=> ADP + Orthophosphate + 10-Formyltetrahydrofolate (R00943, EC 6.3.4.3). Catalysed by formate--tetrahydrofolate ligase: Thit_2055.

Reaction sequence 5
1. Octanoyl-[acp] => [Lipoyl-carrier protein E2]-N6-octanoyl-L-lysine. Octanoyl-[acp] + Lipoyl-carrier protein E2 <=> [Lipoyl-carrier protein E2]-N6-octanoyl-L-lysine + Acyl-carrier protein (R12427, EC 2.3.1.181). Catalysed by lipoyl(octanoyl) transferase: Thit_1503.
2. [Lipoyl-carrier protein E2]-N6-octanoyl-L-lysine => Enzyme N6-(dihydrolipoyl)lysine. [Lipoyl-carrier protein E2]-N6-octanoyl-L-lysine + [Fe-S] cluster scaffold protein carrying a [4Fe-4S]2+ cluster + 2 S-Adenosyl-L-methionine + 2 Reduced [2Fe-2S] ferredoxin + 8 H+ <=> Enzyme N6-(dihydrolipoyl)lysine + [Fe-S] cluster scaffold protein + 2 Hydrogen sulfide + 4 Fe2+ + 2 L-Methionine + 2 5'-Deoxyadenosine + 2 Oxidized [2Fe-2S] ferredoxin (R12423, EC 2.8.1.8). Catalysed by lipoyl synthase: Thit_1502.
3. From the substrate of step 1: Octanoyl-[acp] => [Glycine cleavage system H]-N6-octanoyl-L-lysine. Octanoyl-[acp] + Glycine cleavage system H <=> [Glycine cleavage system H]-N6-octanoyl-L-lysine + Acyl-carrier protein (R12428, EC 2.3.1.181). Catalysed by lipoyl(octanoyl) transferase: Thit_1503.
4. [Glycine cleavage system H]-N6-octanoyl-L-lysine => Dihydrolipoylprotein. [Glycine cleavage system H]-N6-octanoyl-L-lysine + [Fe-S] cluster scaffold protein carrying a [4Fe-4S]2+ cluster + 2 S-Adenosyl-L-methionine + 2 Reduced [2Fe-2S] ferredoxin + 8 H+ <=> Dihydrolipoylprotein + [Fe-S] cluster scaffold protein + 2 Hydrogen sulfide + 4 Fe2+ + 2 L-Methionine + 2 5'-Deoxyadenosine + 2 Oxidized [2Fe-2S] ferredoxin (R12424, EC 2.8.1.8). Catalysed by lipoyl synthase: Thit_1502.

Reaction sequence 6 (genes listed for only part of it)
1. Uroporphyrinogen III => Precorrin 2. 2 S-Adenosyl-L-methionine + Uroporphyrinogen III <=> 2 S-Adenosyl-L-homocysteine + Precorrin 2 (R03194, EC 2.1.1.107). Catalysed by uroporphyrinogen III methyltransferase / synthase: Thit_0362.
2. Precorrin 2 => Sirohydrochlorin. Precorrin 2 + NAD+ <=> Sirohydrochlorin + NADH + H+ (R03947, EC 1.3.1.76). Catalysed by precorrin-2 dehydrogenase: Thit_0364.
3. Sirohydrochlorin => Cobalt-sirohydrochlorin. Reaction R05807. No gene is listed for this step.
4. Cobalt-sirohydrochlorin => Cobalt-factor III. Cobalt-sirohydrochlorin + S-Adenosyl-L-methionine <=> Cobalt-factor III + S-Adenosyl-L-homocysteine (R05808, EC 2.1.1.151). Catalysed by precorrin-2/cobalt-factor-2 C20-methyltransferase: Thit_0355.
5. Cobalt-factor III => Cobalt-precorrin 4. S-Adenosyl-L-methionine + Cobalt-factor III + Reduced acceptor <=> S-Adenosyl-L-homocysteine + Cobalt-precorrin 4 + Acceptor (R11580, EC 2.1.1.272). Catalysed by precorrin-3B C17-methyltransferase / cobalt-factor III methyltransferase: Thit_0358.
6. Cobalt-precorrin 4 => Cobalt-precorrin 5A. Cobalt-precorrin 4 + S-Adenosyl-L-methionine <=> Cobalt-precorrin 5A + S-Adenosyl-L-homocysteine (R05810, EC 2.1.1.271). Catalysed by precorrin-4/cobalt-precorrin-4 C11-methyltransferase: Thit_0356.
7. Cobalt-precorrin 5A => Cobalt-precorrin 5B. Cobalt-precorrin 5A + H2O <=> Cobalt-precorrin 5B + Acetaldehyde (R07772, EC 3.7.1.12). Catalysed by cobalt-precorrin 5A hydrolase: Thit_0357.
8. Cobalt-precorrin 5B => Cobalt-precorrin 6. Cobalt-precorrin 5B + S-Adenosyl-L-methionine <=> Cobalt-precorrin 6 + S-Adenosyl-L-homocysteine (R07773, EC 2.1.1.195). Catalysed by cobalt-precorrin-5B (C1)-methyltransferase: Thit_0352.
9. Cobalt-precorrin 6 => Cobalt-dihydro-precorrin 6. Cobalt-precorrin 6 + NADH + H+ <=> Cobalt-dihydro-precorrin 6 + NAD+ (R05812, EC 1.3.1.106). Catalysed by precorrin-6A/cobalt-precorrin-6A reductase: Thit_0359.
10. Cobalt-dihydro-precorrin 6 => Cobalt-precorrin 7. Cobalt-dihydro-precorrin 6 + S-Adenosyl-L-methionine <=> Cobalt-precorrin 7 + S-Adenosyl-L-homocysteine + CO2 (R07774, EC 2.1.1.196). Catalysed by cobalt-precorrin-6B (C15)-methyltransferase: Thit_0354.
11. Cobalt-precorrin 7 => Cobalt-precorrin 8. Cobalt-precorrin 7 + S-Adenosyl-L-methionine <=> Cobalt-precorrin 8 + S-Adenosyl-L-homocysteine (R07775, EC 2.1.1.289). Catalysed by cobalt-precorrin-7 (C5)-methyltransferase: Thit_0353.
12. Cobalt-precorrin 8 <=> Cobyrinate (R05814, EC 5.4.99.60). Catalysed by precorrin-8X/cobalt-precorrin-8 methylmutase: Thit_0351.
13. Cobyrinate => Cob(II)yrinate a,c diamide. Cobyrinate + 2 L-Glutamine + 2 ATP + 2 H2O <=> Cob(II)yrinate a,c diamide + 2 L-Glutamate + 2 ADP + 2 Orthophosphate (R05815, EC 6.3.5.11). Catalysed by cobyrinic acid a,c-diamide synthase: Thit_0342.

Reaction sequence 7 (genes listed for only part of it)
1. GTP => 2,5-Diamino-6-(5-phospho-D-ribosylamino)pyrimidin-4(3H)-one. GTP + 4 H2O <=> Formate + 2,5-Diamino-6-(5-phospho-D-ribosylamino)pyrimidin-4(3H)-one + 2 Orthophosphate (R00425, EC 3.5.4.25). Catalysed by 3,4-dihydroxy 2-butanone 4-phosphate synthase / GTP cyclohydrolase II: Thit_0023.
2. 2,5-Diamino-6-(5-phospho-D-ribosylamino)pyrimidin-4(3H)-one => 5-Amino-6-(5'-phosphoribosylamino)uracil. 2,5-Diamino-6-(5-phospho-D-ribosylamino)pyrimidin-4(3H)-one + H2O <=> 5-Amino-6-(5'-phosphoribosylamino)uracil + Ammonia (R03459, EC 3.5.4.26). Catalysed by diaminohydroxyphosphoribosylaminopyrimidine deaminase / 5-amino-6-(5-phosphoribosylamino)uracil reductase: Thit_0021.
3. 5-Amino-6-(5'-phosphoribosylamino)uracil => 5-Amino-6-(5'-phospho-D-ribitylamino)uracil. 5-Amino-6-(5'-phospho-D-ribitylamino)uracil + NADP+ <=> 5-Amino-6-(5'-phosphoribosylamino)uracil + NADPH + H+ (R03458, EC 1.1.1.193). Catalysed by diaminohydroxyphosphoribosylaminopyrimidine deaminase / 5-amino-6-(5-phosphoribosylamino)uracil reductase: Thit_0021.
4. 5-Amino-6-(5'-phospho-D-ribitylamino)uracil => 5-Amino-6-(1-D-ribitylamino)uracil. Reaction R07280. No gene is listed for this step.
5. New starting compound: D-Ribulose 5-phosphate => L-3,4-Dihydroxybutan-2-one 4-phosphate. D-Ribulose 5-phosphate <=> L-3,4-Dihydroxybutan-2-one 4-phosphate + Formate (R07281, EC 4.1.99.12). Catalysed by 3,4-dihydroxy 2-butanone 4-phosphate synthase / GTP cyclohydrolase II: Thit_0023.
6. 5-Amino-6-(1-D-ribitylamino)uracil + L-3,4-Dihydroxybutan-2-one 4-phosphate => 6,7-Dimethyl-8-(D-ribityl)lumazine. 5-Amino-6-(1-D-ribitylamino)uracil + L-3,4-Dihydroxybutan-2-one 4-phosphate <=> 6,7-Dimethyl-8-(D-ribityl)lumazine + 2 H2O + Orthophosphate (R04457, EC 2.5.1.78). Catalysed by 6,7-dimethyl-8-ribityllumazine synthase: Thit_0024.
7. 6,7-Dimethyl-8-(D-ribityl)lumazine => Riboflavin. 2 6,7-Dimethyl-8-(D-ribityl)lumazine <=> Riboflavin + 5-Amino-6-(1-D-ribitylamino)uracil (R00066, EC 2.5.1.9). Catalysed by riboflavin synthase: Thit_0022.
8. Riboflavin => FMN. ATP + Riboflavin <=> ADP + FMN (R00549, EC 2.7.1.26). Catalysed by riboflavin kinase / FMN adenylyltransferase: Thit_1183.
9. FMN => FAD. ATP + FMN <=> Diphosphate + FAD (R00161, EC 2.7.7.2). Catalysed by riboflavin kinase / FMN adenylyltransferase: Thit_1183.

Reaction sequence 8 (genes listed for only part of it)
1. Cob(II)yrinate a,c diamide => Adenosyl cobyrinate a,c diamide. 2 ATP + 2 Cob(II)yrinate a,c diamide + [Reduced NADPH---hemoprotein reductase] <=> 2 Triphosphate + 2 Adenosyl cobyrinate a,c diamide + [Oxidized NADPH---hemoprotein reductase] (R12184, EC 2.5.1.17). Catalysed by cob(I)alamin adenosyltransferase: Thit_0774.
2. Adenosyl cobyrinate a,c diamide => Adenosyl cobyrinate hexaamide. Adenosyl cobyrinate a,c diamide + 4 L-Glutamine + 4 ATP + 4 H2O <=> Adenosyl cobyrinate hexaamide + 4 L-Glutamate + 4 Orthophosphate + 4 ADP (R05225, EC 6.3.5.10). Catalysed by adenosylcobyric acid synthase: Thit_0343.
3. Adenosyl cobyrinate hexaamide => Adenosyl cobinamide. ATP + Adenosyl cobyrinate hexaamide + (R)-1-Aminopropan-2-ol <=> ADP + Orthophosphate + Adenosyl cobinamide (R07302, EC 6.3.1.10). Catalysed by adenosylcobinamide-phosphate synthase: Thit_0344.
4. Adenosyl cobinamide => Adenosyl cobinamide phosphate. Adenosyl cobinamide + ATP <=> Adenosyl cobinamide phosphate + ADP (R05221, EC 2.7.1.156). Catalysed by adenosylcobinamide kinase / adenosylcobinamide-phosphate guanylyltransferase: Thit_0348. Alternatively: Adenosyl cobinamide + GTP <=> Adenosyl cobinamide phosphate + GDP (R06558, EC 2.7.1.156). Catalysed by adenosylcobinamide kinase / adenosylcobinamide-phosphate guanylyltransferase: Thit_0348.
* Alternative to steps 3-4: Adenosyl cobyrinate hexaamide => Adenosyl cobinamide phosphate. Adenosyl cobyrinate hexaamide + D-1-Aminopropan-2-ol O-phosphate + ATP <=> Adenosyl cobinamide phosphate + ADP + Orthophosphate (R06529, EC 6.3.1.10). Catalysed by adenosylcobinamide-phosphate synthase: Thit_0344.
5. Adenosyl cobinamide phosphate => Adenosine-GDP-cobinamide. Adenosyl cobinamide phosphate + GTP <=> Adenosine-GDP-cobinamide + Diphosphate (R05222, EC 2.7.7.62). Catalysed by adenosylcobinamide kinase / adenosylcobinamide-phosphate guanylyltransferase: Thit_0348.
6. New starting compound: Dimethylbenzimidazole => N1-(5-Phospho-alpha-D-ribosyl)-5,6-dimethylbenzimidazole. Reaction R04148. No gene is listed for this step.
7. N1-(5-Phospho-alpha-D-ribosyl)-5,6-dimethylbenzimidazole => alpha-Ribazole. Reaction R04594. No gene is listed for this step.
8. Adenosine-GDP-cobinamide + alpha-Ribazole => Cobamide coenzyme. Cobamide coenzyme + GMP <=> Adenosine-GDP-cobinamide + alpha-Ribazole (R05223, EC 2.7.8.26). Catalysed by adenosylcobinamide-GDP ribazoletransferase: Thit_0349.

Reaction sequence 9 (genes listed for only part of it)
1. L-Glutamyl-tRNA(Glu) => (S)-4-Amino-5-oxopentanoate. L-Glutamyl-tRNA(Glu) + NADPH + H+ <=> (S)-4-Amino-5-oxopentanoate + tRNA(Glu) + NADP+ (R04109, EC 1.2.1.70). Catalysed by glutamyl-tRNA reductase: Thit_0360.
2. (S)-4-Amino-5-oxopentanoate => 5-Aminolevulinate. 5-Aminolevulinate <=> (S)-4-Amino-5-oxopentanoate (R02272, EC 5.4.3.8). Catalysed by glutamate-1-semialdehyde 2,1-aminomutase: Thit_0367.
3. 5-Aminolevulinate => Porphobilinogen. 2 5-Aminolevulinate <=> Porphobilinogen + 2 H2O (R00036, EC 4.2.1.24). Catalysed by porphobilinogen synthase: Thit_0363.
4. Porphobilinogen => Hydroxymethylbilane. 4 Porphobilinogen + H2O <=> Hydroxymethylbilane + 4 Ammonia (R00084, EC 2.5.1.61). Catalysed by hydroxymethylbilane synthase: Thit_0361.
5. Hydroxymethylbilane => Uroporphyrinogen III. Hydroxymethylbilane <=> Uroporphyrinogen III + H2O (R03165, EC 4.2.1.75). Catalysed by uroporphyrinogen III methyltransferase / synthase: Thit_0362.
6. Uroporphyrinogen III => Precorrin 2. Reaction R03194 (Thit_0362), as in step 1 of reaction sequence 6.
7. Precorrin 2 => Sirohydrochlorin. Reaction R03947 (Thit_0364), as in step 2 of reaction sequence 6.
8. Sirohydrochlorin => Siroheme. Reaction R02864. No gene is listed for this step.

Reaction sequence 10 (genes listed for only part of it)
1. Uroporphyrinogen III => Precorrin 2. Reaction R03194 (Thit_0362), as in step 1 of reaction sequence 6.
2. Precorrin 2 => Precorrin 3A. S-Adenosyl-L-methionine + Precorrin 2 <=> S-Adenosyl-L-homocysteine + Precorrin 3A + H+ (R03948, EC 2.1.1.130). Catalysed by precorrin-2/cobalt-factor-2 C20-methyltransferase: Thit_0355.
3. Precorrin 3A => Precorrin 3B. Reaction R05217. No gene is listed for this step.
4. Precorrin 3B => Precorrin 4. S-Adenosyl-L-methionine + Precorrin 3B <=> S-Adenosyl-L-homocysteine + Precorrin 4 (R05180, EC 2.1.1.131). Catalysed by precorrin-3B C17-methyltransferase / cobalt-factor III methyltransferase: Thit_0358.
5. Precorrin 4 => Precorrin 5. S-Adenosyl-L-methionine + Precorrin 4 <=> S-Adenosyl-L-homocysteine + Precorrin 5 (R05181, EC 2.1.1.133). Catalysed by precorrin-4/cobalt-precorrin-4 C11-methyltransferase: Thit_0356.
6. Precorrin 5 => Precorrin 6X. Reaction R05219. No gene is listed for this step.
7. Precorrin 6X => Precorrin 6Y. Precorrin 6Y + NADP+ <=> Precorrin 6X + NADPH + H+ (R05150, EC 1.3.1.54). Catalysed by precorrin-6A/cobalt-precorrin-6A reductase: Thit_0359.
8. Precorrin 6Y => Precorrin 8X. Reaction R05149. No gene is listed for this step.
9. Precorrin 8X <=> Hydrogenobyrinate (R05177, EC 5.4.99.61). Catalysed by precorrin-8X/cobalt-precorrin-8 methylmutase: Thit_0351.
10. Hydrogenobyrinate => Hydrogenobyrinate a,c diamide. Hydrogenobyrinate + 2 L-Glutamine + 2 ATP + 2 H2O <=> Hydrogenobyrinate a,c diamide + 2 Orthophosphate + 2 L-Glutamate + 2 ADP (R05224, EC 6.3.5.9). Catalysed by cobyrinic acid a,c-diamide synthase: Thit_0342.
11. Hydrogenobyrinate a,c diamide => Cob(II)yrinate a,c diamide. Reaction R05227. No gene is listed for this step.

Reaction sequence 11 (genes listed for only part of it)
1. Sulfur-carrier protein => Adenylyl-[sulfur-carrier protein]. Sulfur-carrier protein + ATP <=> Adenylyl-[sulfur-carrier protein] + Diphosphate (R07459, EC 2.7.7.73). Catalysed by sulfur carrier protein ThiS adenylyltransferase: Thit_0463.
2. Adenylyl-[sulfur-carrier protein] => Thiocarboxy-[sulfur-carrier protein]. [Enzyme]-S-sulfanylcysteine + Adenylyl-[sulfur-carrier protein] + Reduced acceptor <=> AMP + Thiocarboxy-[sulfur-carrier protein] + [Enzyme]-cysteine + Acceptor (R07461, EC 2.8.1.4). Catalysed by tRNA uracil 4-sulfurtransferase: Thit_1497.
3. New starting compound: L-Tyrosine => Iminoglycine. L-Tyrosine + S-Adenosyl-L-methionine + Reduced acceptor <=> Iminoglycine + 4-Cresol + 5'-Deoxyadenosine + L-Methionine + Acceptor (R10246, EC 4.1.99.19). Catalysed by 2-iminoacetate synthase: Thit_0582.
4. 1-Deoxy-D-xylulose 5-phosphate + Iminoglycine + Thiocarboxy-[sulfur-carrier protein] => 2-[(2R,5Z)-2-Carboxy-4-methylthiazol-5(2H)-ylidene]ethyl phosphate. Reaction R10247. No gene is listed for this step.
5. 2-[(2R,5Z)-2-Carboxy-4-methylthiazol-5(2H)-ylidene]ethyl phosphate => 2-(2-Carboxy-4-methylthiazol-5-yl)ethyl phosphate. Reaction R09977. No gene is listed for this step.
6. New starting compound: Aminoimidazole ribotide => 4-Amino-2-methyl-5-(phosphooxymethyl)pyrimidine. Aminoimidazole ribotide + S-Adenosyl-L-methionine <=> 4-Amino-2-methyl-5-(phosphooxymethyl)pyrimidine + 5'-Deoxyadenosine + L-Methionine + Formate + CO (R03472, EC 4.1.99.17). Catalysed by phosphomethylpyrimidine synthase: Thit_1845.
7. 4-Amino-2-methyl-5-(phosphooxymethyl)pyrimidine => 4-Amino-5-hydroxymethyl-2-methylpyrimidine diphosphate. ATP + 4-Amino-2-methyl-5-(phosphooxymethyl)pyrimidine <=> ADP + 4-Amino-5-hydroxymethyl-2-methylpyrimidine diphosphate (R04509, EC 2.7.4.7). Catalysed by hydroxymethylpyrimidine/phosphomethylpyrimidine kinase: Thit_0600.
8. 4-Amino-5-hydroxymethyl-2-methylpyrimidine diphosphate + 2-(2-Carboxy-4-methylthiazol-5-yl)ethyl phosphate => Thiamin monophosphate. 4-Amino-5-hydroxymethyl-2-methylpyrimidine diphosphate + 2-(2-Carboxy-4-methylthiazol-5-yl)ethyl phosphate <=> Thiamin monophosphate + Diphosphate + CO2 (R10712, EC 2.5.1.3). Catalysed by thiamine-phosphate pyrophosphorylase: Thit_0601.
9. Thiamin monophosphate => Thiamin diphosphate. Reaction R00617. No gene is listed for this step.

Reaction sequence 12
1. L-Glutamine => Carbamoyl phosphate. 2 ATP + L-Glutamine + HCO3- + H2O <=> 2 ADP + Orthophosphate + L-Glutamate + Carbamoyl phosphate (R00575, EC 6.3.5.5). Catalysed by carbamoyl-phosphate synthase large subunit: Thit_2167; carbamoyl-phosphate synthase small subunit: Thit_2168.
2. Carbamoyl phosphate => N-Carbamoyl-L-aspartate. Carbamoyl phosphate + L-Aspartate <=> Orthophosphate + N-Carbamoyl-L-aspartate (R01397, EC 2.1.3.2). Catalysed by aspartate carbamoyltransferase catalytic subunit: Thit_1339.
3. N-Carbamoyl-L-aspartate => (S)-Dihydroorotate. (S)-Dihydroorotate + H2O <=> N-Carbamoyl-L-aspartate (R01993, EC 3.5.2.3). Catalysed by dihydroorotase: Thit_1338.
4. (S)-Dihydroorotate => Orotate. (S)-Dihydroorotate + NAD+ <=> Orotate + H+ + NADH (R01869, EC 1.3.1.14). Catalysed by dihydroorotate dehydrogenase electron transfer subunit: Thit_1336; dihydroorotate dehydrogenase (NAD+) catalytic subunit: Thit_1335.
5. Orotate + 5-Phospho-alpha-D-ribose 1-diphosphate => Orotidine 5'-phosphate. Orotidine 5'-phosphate + Diphosphate <=> Orotate + 5-Phospho-alpha-D-ribose 1-diphosphate (R01870, EC 2.4.2.10). Catalysed by orotate phosphoribosyltransferase: Thit_1334.
6. Orotidine 5'-phosphate => UMP. Orotidine 5'-phosphate <=> UMP + CO2 (R00965, EC 4.1.1.23). Catalysed by orotidine-5'-phosphate decarboxylase: Thit_1337.

Reaction sequence 13 (genes listed for only part of it)
1. Malonyl-[acyl-carrier protein] => Malonyl-[acp] methyl ester. Reaction R09543. No gene is listed for this step.
2. Malonyl-[acp] methyl ester => 3-Ketoglutaryl-[acp] methyl ester. Malonyl-[acp] methyl ester + Malonyl-[acyl-carrier protein] <=> 3-Ketoglutaryl-[acp] methyl ester + CO2 + Acyl-carrier protein (R10115, EC 2.3.1.179). Catalysed by 3-oxoacyl-[acyl-carrier-protein] synthase II: Thit_1278.
3. 3-Ketoglutaryl-[acp] methyl ester => 3-Hydroxyglutaryl-[acp] methyl ester. 3-Ketoglutaryl-[acp] methyl ester + NADPH + H+ <=> 3-Hydroxyglutaryl-[acp] methyl ester + NADP+ (R10116, EC 1.1.1.100). Catalysed by 3-oxoacyl-[acyl-carrier protein] reductase: Thit_0043, Thit_1280.
4. 3-Hydroxyglutaryl-[acp] methyl ester => Enoylglutaryl-[acp] methyl ester. 3-Hydroxyglutaryl-[acp] methyl ester <=> Enoylglutaryl-[acp] methyl ester + H2O (R10117, EC 4.2.1.59). Catalysed by 3-hydroxyacyl-[acyl-carrier-protein] dehydratase: Thit_0146.
5. Enoylglutaryl-[acp] methyl ester => Glutaryl-[acp] methyl ester. Reaction R10118. No gene is listed for this step.
6. Glutaryl-[acp] methyl ester => 3-Ketopimeloyl-[acp] methyl ester. Glutaryl-[acp] methyl ester + Malonyl-[acyl-carrier protein] <=> 3-Ketopimeloyl-[acp] methyl ester + CO2 + Acyl-carrier protein (R10119, EC 2.3.1.179). Catalysed by 3-oxoacyl-[acyl-carrier-protein] synthase II: Thit_1278.
7. 3-Ketopimeloyl-[acp] methyl ester => 3-Hydroxypimeloyl-[acp] methyl ester. 3-Ketopimeloyl-[acp] methyl ester + NADPH + H+ <=> 3-Hydroxypimeloyl-[acp] methyl ester + NADP+ (R10120, EC 1.1.1.100). Catalysed by 3-oxoacyl-[acyl-carrier protein] reductase: Thit_0043, Thit_1280.
8. 3-Hydroxypimeloyl-[acp] methyl ester => Enoylpimeloyl-[acp] methyl ester. 3-Hydroxypimeloyl-[acp] methyl ester <=> Enoylpimeloyl-[acp] methyl ester + H2O (R10121, EC 4.2.1.59). Catalysed by 3-hydroxyacyl-[acyl-carrier-protein] dehydratase: Thit_0146.
9. Enoylpimeloyl-[acp] methyl ester => Pimeloyl-[acyl-carrier protein] methyl ester. Reaction R10122. No gene is listed for this step.
10. Pimeloyl-[acyl-carrier protein] methyl ester => Pimeloyl-[acyl-carrier protein]. Reaction R09725. No gene is listed for this step.

Reaction sequence 14 (genes listed for only part of it)
1. L-Valine <=> 3-Methyl-2-oxobutanoic acid. L-Valine + 2-Oxoglutarate <=> 3-Methyl-2-oxobutanoic acid + L-Glutamate (R01214, EC 2.6.1.42). Catalysed by branched-chain amino acid aminotransferase: Thit_0872.
2. 3-Methyl-2-oxobutanoic acid => 2-Dehydropantoate. 5,10-Methylenetetrahydrofolate + 3-Methyl-2-oxobutanoic acid + H2O <=> Tetrahydrofolate + 2-Dehydropantoate (R01226, EC 2.1.2.11). Catalysed by 3-methyl-2-oxobutanoate hydroxymethyltransferase: Thit_0447.
3. 2-Dehydropantoate => (R)-Pantoate. Reaction R02472. No gene is listed for this step.
4. New starting compound: L-Aspartate => beta-Alanine. L-Aspartate <=> beta-Alanine + CO2 (R00489, EC 4.1.1.11). Catalysed by aspartate 1-decarboxylase: Thit_0445.
5. (R)-Pantoate + beta-Alanine => Pantothenate. ATP + (R)-Pantoate + beta-Alanine <=> AMP + Diphosphate + Pantothenate (R02473, EC 6.3.2.1). Catalysed by pantoate--beta-alanine ligase: Thit_0446.

Further reactions
* L-Glutamate => L-Glutamyl-tRNA(Glu). tRNA(Glu) + L-Glutamate + ATP <=> L-Glutamyl-tRNA(Glu) + Diphosphate + AMP (R05578, EC 6.1.1.17, 6.1.1.24). Catalysed by glutamyl-tRNA synthetase: Thit_0868; nondiscriminating glutamyl-tRNA synthetase: Thit_1998.
* 1,4-Dihydroxy-2-naphthoate + all-trans-Polyprenyl diphosphate => Demethylmenaquinol. all-trans-Polyprenyl diphosphate + 1,4-Dihydroxy-2-naphthoate <=> Demethylmenaquinol + Diphosphate + CO2 (R10757, EC 2.5.1.74). Catalysed by 1,4-dihydroxy-2-naphthoate polyprenyltransferase: Thit_2147.
* L-Formylkynurenine => L-Kynurenine. L-Formylkynurenine + H2O <=> Formate + L-Kynurenine (R01959, EC 3.5.1.9). Catalysed by arylformamidase: Thit_0966.
* Nicotinate D-ribonucleotide => Deamino-NAD+. ATP + Nicotinate D-ribonucleotide <=> Diphosphate + Deamino-NAD+ (R03005, EC 2.7.7.18). Catalysed by nicotinate-nucleotide adenylyltransferase: Thit_0856.
* Deamino-NAD+ => NAD+. ATP + Deamino-NAD+ + L-Glutamine + H2O <=> AMP + Diphosphate + NAD+ + L-Glutamate (R00257, EC 6.3.5.1). Catalysed by NAD+ synthase (glutamine-hydrolysing): Thit_0631.
* D-Fructose 6-phosphate => D-Mannose 6-phosphate. D-Mannose 6-phosphate <=> D-Fructose 6-phosphate (R00772, EC 5.3.1.8). Catalysed by mannose-6-phosphate isomerase: Thit_1541.
* D-Mannose 1-phosphate => GDP-mannose. GTP + D-Mannose 1-phosphate <=> Diphosphate + GDP-mannose (R00885, EC 2.7.7.13). Catalysed by mannose-1-phosphate guanylyltransferase: Thit_0055.
* 6-(Hydroxymethyl)-7,8-dihydropterin => Dihydropteroate. 6-(Hydroxymethyl)-7,8-dihydropterin + 4-Aminobenzoate <=> Dihydropteroate + H2O (R03066, EC 2.5.1.15). Catalysed by dihydropteroate synthase: Thit_2038.
* 6-Hydroxymethyl-7,8-dihydropterin diphosphate => Dihydropteroate. 6-Hydroxymethyl-7,8-dihydropterin diphosphate + 4-Aminobenzoate <=> Diphosphate + Dihydropteroate (R03067, EC 2.5.1.15). Catalysed by dihydropteroate synthase: Thit_2038.
* Dihydropteroate => Dihydrofolate. ATP + Dihydropteroate + L-Glutamate <=> ADP + Orthophosphate + Dihydrofolate (R02237, EC 6.3.2.12, 6.3.2.17). Catalysed by dihydrofolate synthase / folylpolyglutamate synthase: Thit_0737.
* D-Glucose 1-phosphate => UDP-glucose. UTP + D-Glucose 1-phosphate <=> Diphosphate + UDP-glucose (R00289, EC 2.7.7.9). Catalysed by UTP--glucose-1-phosphate uridylyltransferase: Thit_0715, Thit_0906.
* Thiamine => Thiamin diphosphate. ATP + Thiamine <=> AMP + Thiamin diphosphate (R00619, EC 2.7.6.2). Catalysed by thiamine pyrophosphokinase: Thit_1303.
* Dethiobiotin => Biotin. Dethiobiotin + Sulfur donor + 2 S-Adenosyl-L-methionine + 2 e- + 2 H+ <=> Biotin + 2 L-Methionine + 2 5'-Deoxyadenosine (R01078, EC 2.8.1.6). Catalysed by biotin synthase: Thit_1265, Thit_1675.
* (2R)-O-Phospho-3-sulfolactate => (2R)-3-Sulfolactate. (2R)-O-Phospho-3-sulfolactate + H2O <=> (2R)-3-Sulfolactate + Orthophosphate (R05789, EC 3.1.3.71). Catalysed by 2-phosphosulfolactate phosphatase: Thit_1772.
* D-Ribose 5-phosphate + D-Glyceraldehyde 3-phosphate + L-Glutamine => Pyridoxal phosphate. D-Ribose 5-phosphate + D-Glyceraldehyde 3-phosphate + L-Glutamine <=> Pyridoxal phosphate + L-Glutamate + 3 H2O + Orthophosphate (R10089, EC 4.3.3.6). Catalysed by pyridoxal 5'-phosphate synthase pdxS subunit: Thit_1264; pyridoxal 5'-phosphate synthase pdxT subunit: Thit_1263.
* GTP => 7,8-Dihydroneopterin 3'-triphosphate. GTP + H2O <=> 7,8-Dihydroneopterin 3'-triphosphate + Formate (R00424, EC 3.5.4.16). Catalysed by GTP cyclohydrolase IA: Thit_2039.
* 7,8-Dihydroneopterin 3'-triphosphate => 6-Pyruvoyltetrahydropterin. 7,8-Dihydroneopterin 3'-triphosphate <=> 6-Pyruvoyltetrahydropterin + Triphosphate (R04286, EC 4.2.3.12). Catalysed by 6-pyruvoyltetrahydropterin/6-carboxytetrahydropterin synthase: Thit_2036.
* 4-Methyl-5-(2-phosphooxyethyl)thiazole + 4-Amino-5-hydroxymethyl-2-methylpyrimidine diphosphate => Thiamin monophosphate. 4-Amino-5-hydroxymethyl-2-methylpyrimidine diphosphate + 4-Methyl-5-(2-phosphooxyethyl)thiazole <=> Diphosphate + Thiamin monophosphate (R03223, EC 2.5.1.3). Catalysed by thiamine-phosphate pyrophosphorylase: Thit_0601.
* NAD+ => NADP+. ATP + NAD+ <=> ADP + NADP+ (R00104, EC 2.7.1.23). Catalysed by NAD+ kinase: Thit_1094.
* 6-Hydroxymethyl-7,8-dihydropterin diphosphate => N-[(7,8-Dihydropterin-6-yl)methyl]-4-(beta-D-ribofuranosyl)aniline 5'-phosphate. 6-Hydroxymethyl-7,8-dihydropterin diphosphate + 4-(beta-D-Ribofuranosyl)aniline 5'-phosphate <=> N-[(7,8-Dihydropterin-6-yl)methyl]-4-(beta-D-ribofuranosyl)aniline 5'-phosphate + Diphosphate (R10339, EC 2.5.1.105). Catalysed by 7,8-dihydropterin-6-yl-methyl-4-(beta-D-ribofuranosyl)aminobenzene 5'-phosphate synthase: Thit_1676.
* Tetrahydrofolate <=> THF-L-glutamate. ATP + Tetrahydrofolate + L-Glutamate <=> ADP + Orthophosphate + THF-L-glutamate (R00942, EC 6.3.2.17). Catalysed by dihydrofolate synthase / folylpolyglutamate synthase: Thit_0737.
* 4-Amino-5-hydroxymethyl-2-methylpyrimidine => 4-Amino-2-methyl-5-(phosphooxymethyl)pyrimidine. ATP + 4-Amino-5-hydroxymethyl-2-methylpyrimidine <=> ADP + 4-Amino-2-methyl-5-(phosphooxymethyl)pyrimidine (R03471, EC 2.7.1.49). Catalysed by hydroxymethylpyrimidine/phosphomethylpyrimidine kinase: Thit_0600.
* 5-(2-Hydroxyethyl)-4-methylthiazole => 4-Methyl-5-(2-phosphooxyethyl)thiazole. ATP + 5-(2-Hydroxyethyl)-4-methylthiazole <=> ADP + 4-Methyl-5-(2-phosphooxyethyl)thiazole (R04448, EC 2.7.1.50). Catalysed by hydroxyethylthiazole kinase: Thit_0604, Thit_0606.
* Enzyme N6-(dihydrolipoyl)lysine <=> Enzyme N6-(lipoyl)lysine. Enzyme N6-(dihydrolipoyl)lysine + NAD+ <=> Enzyme N6-(lipoyl)lysine + NADH + H+ (R07618, EC 1.8.1.4). Catalysed by dihydrolipoyl dehydrogenase: Thit_0255, Thit_1504.
* L-Methionine => S-Adenosyl-L-methionine. Orthophosphate + Diphosphate + S-Adenosyl-L-methionine <=> ATP + L-Methionine + H2O (R00177, EC 2.5.1.6). Catalysed by S-adenosylmethionine synthetase: Thit_0464.
* Nicotinate => Nicotinate D-ribonucleotide. Nicotinate D-ribonucleotide + Diphosphate + ADP + Orthophosphate <=> Nicotinate + 5-Phospho-alpha-D-ribose 1-diphosphate + ATP + H2O + H+ (R01724, EC 6.3.4.21). Catalysed by nicotinate phosphoribosyltransferase: Thit_0814.
* Cob(I)alamin => Cobamide coenzyme. ATP + Cob(I)alamin <=> Triphosphate + Cobamide coenzyme (R01492, EC 2.5.1.17). Catalysed by cob(I)alamin adenosyltransferase: Thit_0774.
* L-Cysteine => [Enzyme]-S-sulfanylcysteine. [Enzyme]-cysteine + L-Cysteine <=> [Enzyme]-S-sulfanylcysteine + L-Alanine (R07460, EC 2.8.1.7). Catalysed by cysteine desulfurase: Thit_1498, Thit_2075.
* Octanoic acid => [Lipoyl-carrier protein E2]-N6-octanoyl-L-lysine. ATP + Octanoic acid + Lipoyl-carrier protein E2 <=> [Lipoyl-carrier protein E2]-N6-octanoyl-L-lysine + AMP + Diphosphate (R12429, EC 6.3.1.20). Catalysed by lipoate---protein ligase: Thit_0254.
* THF-polyglutamate <=> THF-polyglutamate. ATP + THF-polyglutamate(n) + L-Glutamate <=> ADP + Orthophosphate + THF-polyglutamate(n+1) (R04241, EC 6.3.2.17). Catalysed by dihydrofolate synthase / folylpolyglutamate synthase: Thit_0737.

Other genes on the map
* Thit_2037: 2-amino-4-hydroxy-6-hydroxymethyldihydropteridine pyrophosphokinase [K00950; EC 2.7.6.3]

The pathway described above: Biosynthesis of cofactors - Thermoanaerobacter italicus
KEGG pathway tit01240
Class: Pathway map

Modules complete in this genome
* Adenine ribonucleotide biosynthesis, IMP => ADP,ATP (M00049)
* Pyrimidine ribonucleotide biosynthesis, UMP => UDP/UTP,CDP/CTP (M00052)
* C1-unit interconversion, prokaryotes (M00140)
* Coenzyme A biosynthesis, pantothenate => CoA (M00120)
* Lipoic acid biosynthesis, plants and bacteria, octanoyl-ACP => dihydrolipoyl-E2/H (M00881)
* Pyridoxal phosphate biosynthesis, R5P + glyceraldehyde-3P + glutamine => pyridoxal-P (M00916)
